Pathway: Nitrogen cycle - Acetobacter sp. JWB
KEGG pathway acet01310
Organism: Acetobacter sp. JWB (Prokaryotes > Bacteria > Alphaproteobacteria > Acetobacter)
Genes are placed on KEGG's reference pathway by orthology. The organism may not use every step.
Class: Pathway map

[Reactions]
  Nitric oxide => Nitrous oxide. 2 Nitric oxide + 2 Ferrocytochrome c + 2 H+ <=> Nitrous oxide + 2 Ferricytochrome c + H2O (R00294, EC 1.7.2.5). Catalysed by nitric oxide reductase subunit B: DS739_13820.
  Nitrite => Ammonia. Ammonia + 3 NAD+ + 2 H2O <=> Nitrite + 3 NADH + 3 H+ (R00787, EC 1.7.1.15). Catalysed by nitrite reductase (NADH) large subunit: nirD (DS739_13550).
